carveme_com (YunliEricHsieh/IMIC): Transport (part 21 of 31)
Organism: an organism or community that the file does not name
6352 reactions and 5093 genes.
The model file names no subsystems; reactions are grouped by the subsystem or pathway that their identifiers have in BiGG, VMH, KEGG or MetaCyc, so a group may be only a fragment of its pathway.

4087. MNXR152734_e1_r
   MNXM732880 [cytosol_1] -> L Arabinitol C5H12O5 [extracellular space]
   Genes: HLX43_02740

4088. Acetaldehyde reversible transport (MNXR95212_e4)
   Acetaldehyde [extracellular space] -> Acetaldehyde [cytosol_4]
   Genes: HLX46_RS00075
   Note: SBOTerm: SBO:0000185

4089. Acetaldehyde reversible transport (MNXR95212_e4_r)
   Acetaldehyde [cytosol_4] -> Acetaldehyde [extracellular space]
   Note: SBOTerm: SBO:0000185

4090. MNXR95212_e8
   Acetaldehyde [extracellular space] -> MNXM75 [cytosol_8]
   Genes: HLX50_04905 or HLX50_08000

4091. MNXR95212_e8_r
   MNXM75 [cytosol_8] -> Acetaldehyde [extracellular space]
   Genes: HLX50_07205 or HLX50_08110

4092. MNXR95212_e11
   Acetaldehyde [extracellular space] -> MNXM75 [cytosol_11]
   Genes: HRD57_07350

4093. MNXR95212_e11_r
   MNXM75 [cytosol_11] -> Acetaldehyde [extracellular space]

4094. MNXR95212_e10
   Acetaldehyde [extracellular space] -> MNXM75 [cytosol_10]
   Genes: HLX51_04185 or HLX51_11205

4095. MNXR95212_e10_r
   MNXM75 [cytosol_10] -> Acetaldehyde [extracellular space]
   Genes: HLX51_09820

4096. MNXR95212_e6
   Acetaldehyde [extracellular space] -> MNXM75 [cytosol_6]
   Genes: HLX48_RS01155 or (HLX48_RS01155 and HLX48_RS01160) or (HLX48_RS01155 and HLX48_RS01160 and HLX48_RS11840) or (HLX48_RS01155 and HLX48_RS10020 and HLX48_RS11840)

4097. MNXR95212_e6_r
   MNXM75 [cytosol_6] -> Acetaldehyde [extracellular space]

4098. MNXR95212_e12
   Acetaldehyde [extracellular space] -> MNXM75 [cytosol_12]
   Genes: HLV32_RS03735

4099. MNXR95212_e12_r
   MNXM75 [cytosol_12] -> Acetaldehyde [extracellular space]
   Genes: HLV32_RS10455

4100. MNXR95212_e7
   Acetaldehyde [extracellular space] -> MNXM75 [cytosol_7]
   Genes: HLX49_RS10345

4101. MNXR95212_e7_r
   MNXM75 [cytosol_7] -> Acetaldehyde [extracellular space]
   Genes: HLX49_RS09500 or HLX49_RS09495

4102. MNXR95212_e2
   Acetaldehyde [extracellular space] -> MNXM75 [cytosol_2]
   Genes: HLX44_RS14635

4103. MNXR95212_e2_r
   MNXM75 [cytosol_2] -> Acetaldehyde [extracellular space]

4104. MNXR95212_e13
   Acetaldehyde [extracellular space] -> MNXM75 [cytosol_13]
   Genes: HLV40_RS02050

4105. MNXR95212_e13_r
   MNXM75 [cytosol_13] -> Acetaldehyde [extracellular space]
   Genes: HLV40_RS03505

4106. MNXR95212_e5
   Acetaldehyde [extracellular space] -> MNXM75 [cytosol_5]
   Genes: HLX47_RS05220

4107. MNXR95212_e5_r
   MNXM75 [cytosol_5] -> Acetaldehyde [extracellular space]
   Genes: HLX47_RS03805

4108. MNXR95212_e14
   Acetaldehyde [extracellular space] -> MNXM75 [cytosol_14]
   Genes: HLV39_RS00660 or HLV39_RS10070 or (HLV39_RS00655 and HLV39_RS00660) or (HLV39_RS00660 and HLV39_RS05155) or (HLV39_RS00655 and HLV39_RS00660 and HLV39_RS05155) or (HLV39_RS00660 and HLV39_RS03090 and HLV39_RS05155)

4109. MNXR95212_e14_r
   MNXM75 [cytosol_14] -> Acetaldehyde [extracellular space]
   Genes: HLV39_RS04295 or HLV39_RS11555

4110. MNXR95212_e9
   Acetaldehyde [extracellular space] -> MNXM75 [cytosol_9]
   Genes: HLX52_00595

4111. MNXR95212_e9_r
   MNXM75 [cytosol_9] -> Acetaldehyde [extracellular space]
   Genes: HLX52_06085 or HLX52_11615

4112. MNXR95212_e3
   Acetaldehyde [extracellular space] -> MNXM75 [cytosol_3]
   Genes: HLX45_01555 and HLX45_01560

4113. MNXR95212_e3_r
   MNXM75 [cytosol_3] -> Acetaldehyde [extracellular space]
   Genes: HLX45_06710 or HLX45_09635 or HLX45_11755

4114. MNXR95212_e1
   Acetaldehyde [extracellular space] -> MNXM75 [cytosol_1]
   Genes: HLX43_06135 or (HLX43_06985 and HLX43_06990)

4115. MNXR95212_e1_r
   MNXM75 [cytosol_1] -> Acetaldehyde [extracellular space]
   Genes: HLX43_15425

4116. export_MNXM75_1
   MNXM75 [cytosol_1] -> Acetaldehyde [extracellular space]

4117. export_MNXM75_3
   MNXM75 [cytosol_3] -> Acetaldehyde [extracellular space]

4118. export_MNXM75_14
   MNXM75 [cytosol_14] -> Acetaldehyde [extracellular space]

4119. export_MNXM75_5
   MNXM75 [cytosol_5] -> Acetaldehyde [extracellular space]

4120. export_MNXM75_13
   MNXM75 [cytosol_13] -> Acetaldehyde [extracellular space]

4121. export_MNXM75_2
   MNXM75 [cytosol_2] -> Acetaldehyde [extracellular space]

4122. export_MNXM75_7
   MNXM75 [cytosol_7] -> Acetaldehyde [extracellular space]

4123. export_MNXM75_11
   MNXM75 [cytosol_11] -> Acetaldehyde [extracellular space]

4124. ACYSBMNt (MNXR95428_e4)
   Acetyl-cystine-bimane [cytosol_4] -> Acetyl-cystine-bimane [extracellular space]
   Genes: HLX46_RS06190
   Note: SBOTerm: SBO:0000185

4125. ACYSBMNt (MNXR95428_e4_r)
   Acetyl-cystine-bimane [extracellular space] -> Acetyl-cystine-bimane [cytosol_4]
   Note: SBOTerm: SBO:0000185

4126. MNXR95428_e10_r
   Acetyl-cystine-bimane [extracellular space] -> MNXM7016 [cytosol_10]
   Genes: HLX51_11280

4127. MNXR95428_e10
   MNXM7016 [cytosol_10] -> Acetyl-cystine-bimane [extracellular space]
   Genes: HLX51_09645

4128. Arsenate reversible transport via symport (periplasm) (MNXR96074_e4)
   H+ [extracellular space] + Arsenate [extracellular space] -> H+ [cytosol_4] + Arsenate [cytosol_4]
   Genes: HLX46_RS10410
   Note: SBOTerm: SBO:0000185

4129. Arsenate transporter (MNXR95963_e4)
   Arsenate [cytosol_4] -> Arsenate [extracellular space]
   Genes: HLX46_RS10410
   Note: SBOTerm: SBO:0000185

4130. MNXR96074_e8
   H+ [extracellular space] + Arsenate [extracellular space] -> MNXM1 [cytosol_8] + MNXM1137656 [cytosol_8]
   Genes: HLX50_19095 or HLX50_22650

4131. MNXR96075_e8
   Sodium [extracellular space] + MNXM1137656 [cytosol_8] -> Arsenate [extracellular space] + MNXM27 [cytosol_8]
   Genes: HLX50_06800

4132. MNXR96074_e11
   H+ [extracellular space] + Arsenate [extracellular space] -> MNXM1 [cytosol_11] + MNXM1137656 [cytosol_11]

4133. MNXR96075_e11
   Sodium [extracellular space] + MNXM1137656 [cytosol_11] -> Arsenate [extracellular space] + MNXM27 [cytosol_11]

4134. MNXR96074_e10
   H+ [extracellular space] + Arsenate [extracellular space] -> MNXM1 [cytosol_10] + MNXM1137656 [cytosol_10]
   Genes: HLX51_11245

4135. MNXR96075_e10
   Sodium [extracellular space] + MNXM1137656 [cytosol_10] -> Arsenate [extracellular space] + MNXM27 [cytosol_10]
   Genes: HLX51_05350

4136. MNXR96074_e6
   H+ [extracellular space] + Arsenate [extracellular space] -> MNXM1 [cytosol_6] + MNXM1137656 [cytosol_6]
   Genes: HLX48_RS02140

4137. MNXR96075_e6
   Sodium [extracellular space] + MNXM1137656 [cytosol_6] -> Arsenate [extracellular space] + MNXM27 [cytosol_6]
   Genes: HLX48_RS12450

4138. MNXR96074_e12
   H+ [extracellular space] + Arsenate [extracellular space] -> MNXM1 [cytosol_12] + MNXM1137656 [cytosol_12]
   Genes: HLV32_RS10980

4139. MNXR96075_e12
   Sodium [extracellular space] + MNXM1137656 [cytosol_12] -> Arsenate [extracellular space] + MNXM27 [cytosol_12]

4140. MNXR96074_e2
   H+ [extracellular space] + Arsenate [extracellular space] -> MNXM1 [cytosol_2] + MNXM1137656 [cytosol_2]

4141. MNXR96074_e13
   H+ [extracellular space] + Arsenate [extracellular space] -> MNXM1 [cytosol_13] + MNXM1137656 [cytosol_13]
   Genes: HLV40_RS05960

4142. MNXR96074_e5
   H+ [extracellular space] + Arsenate [extracellular space] -> MNXM1 [cytosol_5] + MNXM1137656 [cytosol_5]
   Genes: HLX47_RS13590

4143. MNXR95963_e5
   MNXM1137656 [cytosol_5] -> Arsenate [extracellular space]
   Genes: none (spontaneous)

4144. MNXR96074_e14
   H+ [extracellular space] + Arsenate [extracellular space] -> MNXM1 [cytosol_14] + MNXM1137656 [cytosol_14]
   Genes: HLV39_RS01350

4145. MNXR96075_e14
   Sodium [extracellular space] + MNXM1137656 [cytosol_14] -> Arsenate [extracellular space] + MNXM27 [cytosol_14]
   Genes: HLV39_RS01140

4146. MNXR96074_e9
   H+ [extracellular space] + Arsenate [extracellular space] -> MNXM1 [cytosol_9] + MNXM1137656 [cytosol_9]
   Genes: HLX52_08195 or HLX52_12915

4147. MNXR96075_e9
   Sodium [extracellular space] + MNXM1137656 [cytosol_9] -> Arsenate [extracellular space] + MNXM27 [cytosol_9]
   Genes: HLX52_06590

4148. MNXR96074_e3
   H+ [extracellular space] + Arsenate [extracellular space] -> MNXM1 [cytosol_3] + MNXM1137656 [cytosol_3]
   Genes: HLX45_05680

4149. Arsenate transporter via sodium antiport (periplasm) (MNXR96075_e4)
   Arsenate [cytosol_4] + Sodium [extracellular space] -> Sodium [cytosol_4] + Arsenate [extracellular space]
   Genes: HLX46_RS11005
   Note: SBOTerm: SBO:0000185

4150. Transport of (r)-3-hydroxybutanoate [extraorganism-cytosol](passive) (MNXR96249_e4)
   H+ [extracellular space] + (R)-3-Hydroxybutanoate [extracellular space] -> H+ [cytosol_4] + (R)-3-Hydroxybutanoate [cytosol_4]
   Genes: HLX46_RS12390
   Note: SBOTerm: SBO:0000185

4151. R 3 Hydroxy acid transport diffusion C40   periplasm (MNXR131363_e4_r)
   (R)-3-Hydroxybutanoate [cytosol_4] -> (R)-3-Hydroxybutanoate [extracellular space]
   Note: SBOTerm: SBO:0000185

4152. R 3 Hydroxy acid transport diffusion C40   periplasm (MNXR131363_e4)
   (R)-3-Hydroxybutanoate [extracellular space] -> (R)-3-Hydroxybutanoate [cytosol_4]
   Genes: HLX46_RS09360
   Note: SBOTerm: SBO:0000185

4153. MNXR96249_e10
   H+ [extracellular space] + (R)-3-Hydroxybutanoate [extracellular space] -> MNXM1 [cytosol_10] + MNXM1104965 [cytosol_10]
   Genes: HLX51_09080 and HLX51_09085

4154. MNXR131363_e10_r
   MNXM1104965 [cytosol_10] -> (R)-3-Hydroxybutanoate [extracellular space]

4155. MNXR131363_e10
   (R)-3-Hydroxybutanoate [extracellular space] -> MNXM1104965 [cytosol_10]

4156. MNXR96249_e9
   H+ [extracellular space] + (R)-3-Hydroxybutanoate [extracellular space] -> MNXM1 [cytosol_9] + MNXM1104965 [cytosol_9]
   Genes: HLX52_01970

4157. MNXR96249_e1
   H+ [extracellular space] + (R)-3-Hydroxybutanoate [extracellular space] -> MNXM1 [cytosol_1] + MNXM1104965 [cytosol_1]
   Genes: HLX43_04215

4158. MNXR131363_e1_r
   MNXM1104965 [cytosol_1] -> (R)-3-Hydroxybutanoate [extracellular space]
   Genes: HLX43_13760

4159. MNXR131363_e1
   (R)-3-Hydroxybutanoate [extracellular space] -> MNXM1104965 [cytosol_1]

4160. BMNt (MNXR96313_e4)
   Bimane [cytosol_4] -> Bimane [extracellular space]
   Genes: HLX46_RS04705
   Note: SBOTerm: SBO:0000185

4161. BMNt (MNXR96313_e4_r)
   Bimane [extracellular space] -> Bimane [cytosol_4]
   Genes: HLX46_RS00035
   Note: SBOTerm: SBO:0000185

4162. MNXR96313_e10_r
   Bimane [extracellular space] -> MNXM61843 [cytosol_10]
   Genes: HLX51_08430

4163. MNXR96313_e10
   MNXM61843 [cytosol_10] -> Bimane [extracellular space]

4164. Benzoate transport (diffusion) (MNXR96370_e4)
   Benzoate [extracellular space] -> Benzoate [cytosol_4]
   Note: SBOTerm: SBO:0000185

4165. Benzoate transport (diffusion) (MNXR96370_e4_r)
   Benzoate [cytosol_4] -> Benzoate [extracellular space]
   Genes: HLX46_RS00035
   Note: SBOTerm: SBO:0000185

4166. MNXR96370_e8
   Benzoate [extracellular space] -> MNXM217 [cytosol_8]
   Genes: HLX50_14760

4167. MNXR96370_e8_r
   MNXM217 [cytosol_8] -> Benzoate [extracellular space]
   Genes: HLX50_04585 or HLX50_20690

4168. MNXR96371_e8
   H+ [extracellular space] + Benzoate [extracellular space] -> MNXM1 [cytosol_8] + MNXM217 [cytosol_8]
   Genes: HLX50_09520 or HLX50_11955

4169. MNXR96370_e11
   Benzoate [extracellular space] -> MNXM217 [cytosol_11]

4170. MNXR96370_e11_r
   MNXM217 [cytosol_11] -> Benzoate [extracellular space]

4171. MNXR96370_e10
   Benzoate [extracellular space] -> MNXM217 [cytosol_10]
   Genes: HLX51_03750

4172. MNXR96370_e10_r
   MNXM217 [cytosol_10] -> Benzoate [extracellular space]
   Genes: HLX51_10235

4173. MNXR96371_e10
   H+ [extracellular space] + Benzoate [extracellular space] -> MNXM1 [cytosol_10] + MNXM217 [cytosol_10]
   Genes: HLX51_10235

4174. MNXR96370_e6
   Benzoate [extracellular space] -> MNXM217 [cytosol_6]

4175. MNXR96370_e6_r
   MNXM217 [cytosol_6] -> Benzoate [extracellular space]
   Genes: HLX48_RS14740

4176. MNXR96371_e6
   H+ [extracellular space] + Benzoate [extracellular space] -> MNXM1 [cytosol_6] + MNXM217 [cytosol_6]
   Genes: HLX48_RS14740

4177. MNXR96370_e2
   Benzoate [extracellular space] -> MNXM217 [cytosol_2]
   Genes: HLX44_RS06455

4178. MNXR96370_e2_r
   MNXM217 [cytosol_2] -> Benzoate [extracellular space]

4179. MNXR96371_e2
   H+ [extracellular space] + Benzoate [extracellular space] -> MNXM1 [cytosol_2] + MNXM217 [cytosol_2]
   Genes: HLX44_RS07920

4180. MNXR96370_e13
   Benzoate [extracellular space] -> MNXM217 [cytosol_13]
   Genes: HLV40_RS04615

4181. MNXR96370_e13_r
   MNXM217 [cytosol_13] -> Benzoate [extracellular space]

4182. MNXR96371_e13
   H+ [extracellular space] + Benzoate [extracellular space] -> MNXM1 [cytosol_13] + MNXM217 [cytosol_13]

4183. MNXR96370_e14
   Benzoate [extracellular space] -> MNXM217 [cytosol_14]

4184. MNXR96370_e14_r
   MNXM217 [cytosol_14] -> Benzoate [extracellular space]
   Genes: HLV39_RS00465

4185. MNXR96371_e14
   H+ [extracellular space] + Benzoate [extracellular space] -> MNXM1 [cytosol_14] + MNXM217 [cytosol_14]

4186. MNXR96370_e9
   Benzoate [extracellular space] -> MNXM217 [cytosol_9]
   Genes: HLX52_05285

4187. MNXR96370_e9_r
   MNXM217 [cytosol_9] -> Benzoate [extracellular space]
   Genes: HLX52_09040

4188. MNXR96371_e9
   H+ [extracellular space] + Benzoate [extracellular space] -> MNXM1 [cytosol_9] + MNXM217 [cytosol_9]
   Genes: HLX52_12105

4189. MNXR96370_e3
   Benzoate [extracellular space] -> MNXM217 [cytosol_3]
   Genes: HLX45_00330 or HLX45_03400 or HLX45_04195 or HLX45_05195 or HLX45_07540 or HLX45_12225 or HLX45_13465 or HLX45_15260

4190. MNXR96370_e3_r
   MNXM217 [cytosol_3] -> Benzoate [extracellular space]
   Genes: HLX45_03550

4191. MNXR154936_e3
   2 H+ [extracellular space] + Benzoate [extracellular space] -> 2 MNXM1 [cytosol_3] + MNXM217 [cytosol_3]
   Genes: HLX45_03980

4192. MNXR96370_e1
   Benzoate [extracellular space] -> MNXM217 [cytosol_1]
   Genes: HLX43_01480 or HLX43_14510

4193. MNXR96370_e1_r
   MNXM217 [cytosol_1] -> Benzoate [extracellular space]
   Genes: HLX43_04100

4194. MNXR154936_e1
   2 H+ [extracellular space] + Benzoate [extracellular space] -> 2 MNXM1 [cytosol_1] + MNXM217 [cytosol_1]
   Genes: HLX43_06260 or HLX43_09280

4195. D-carnitine outward transport (H+ antiport) (MNXR190838_e4)
   H+ [extracellular space] + D-Carnitine [extracellular space] -> H+ [cytosol_4] + D-Carnitine [cytosol_4]
   Genes: HLX46_RS09065 or HLX46_RS14250
   Note: SBOTerm: SBO:0000185

4196. L-carnitine/D-carnitine antiporter (periplasm) (MNXR190842_e4)
   D-Carnitine [cytosol_4] + L-Carnitine [extracellular space] -> L-Carnitine [cytosol_4] + D-Carnitine [extracellular space]
   Genes: HLX46_RS01230 or HLX46_RS01240
   Note: SBOTerm: SBO:0000185

4197. MNXR190838_e13
   H+ [extracellular space] + D-Carnitine [extracellular space] -> MNXM1 [cytosol_13] + MNXM1102523 [cytosol_13]
   Genes: HLV40_RS10895

4198. MNXR190842_e13
   L-Carnitine [extracellular space] + MNXM1102523 [cytosol_13] -> D-Carnitine [extracellular space] + MNXM1105737 [cytosol_13]
   Genes: HLV40_RS01770 or HLV40_RS01775

4199. MNXR190836_e5
   D-Carnitine [extracellular space] + H2O [cytosol_5] + MNXM3 [cytosol_5] -> MNXM1 [cytosol_5] + MNXM9 [cytosol_5] + MNXM40333 [cytosol_5] + MNXM1102523 [cytosol_5]
   Genes: HLX47_RS12190

4200. MNXR190842_e5
   L-Carnitine [extracellular space] + MNXM1102523 [cytosol_5] -> D-Carnitine [extracellular space] + MNXM1105737 [cytosol_5]

4201. MNXR190838_e1
   H+ [extracellular space] + D-Carnitine [extracellular space] -> MNXM1 [cytosol_1] + MNXM1102523 [cytosol_1]
   Genes: HLX43_06520 or HLX43_08700

4202. MNXR190842_e1
   L-Carnitine [extracellular space] + MNXM1102523 [cytosol_1] -> D-Carnitine [extracellular space] + MNXM1105737 [cytosol_1]

4203. Major Facilitator(MFS) TCDB:2.A.1.14.6 (MNXR96797_e4)
   Chloride [extracellular space] -> Chloride [cytosol_4]
   Genes: HLX46_RS01840 or HLX46_RS11925
   Note: SBOTerm: SBO:0000185

4204. Major Facilitator(MFS) TCDB:2.A.1.14.6 (MNXR96797_e4_r)
   Chloride [cytosol_4] -> Chloride [extracellular space]
   Genes: HLX46_RS07750
   Note: SBOTerm: SBO:0000185

4205. MNXR96797_e8
   Chloride [extracellular space] -> MNXM735978 [cytosol_8]
   Genes: HLX50_19915

4206. MNXR96796_e8
   H+ [extracellular space] + 2 MNXM735978 [cytosol_8] -> 2 Chloride [extracellular space] + MNXM1 [cytosol_8]
   Genes: HLX50_09540

4207. MNXR96797_e11
   Chloride [extracellular space] -> MNXM735978 [cytosol_11]
   Genes: HRD57_01980 or HRD57_09005

4208. MNXR96796_e11
   H+ [extracellular space] + 2 MNXM735978 [cytosol_11] -> 2 Chloride [extracellular space] + MNXM1 [cytosol_11]
   Genes: HRD57_01980

4209. MNXR96797_e10
   Chloride [extracellular space] -> MNXM735978 [cytosol_10]
   Genes: HLX51_07435

4210. MNXR96797_e6
   Chloride [extracellular space] -> MNXM735978 [cytosol_6]
   Genes: HLX48_RS06350

4211. MNXR96796_e6
   H+ [extracellular space] + 2 MNXM735978 [cytosol_6] -> 2 Chloride [extracellular space] + MNXM1 [cytosol_6]
   Genes: HLX48_RS08845

4212. MNXR96797_e12
   Chloride [extracellular space] -> MNXM735978 [cytosol_12]
   Genes: HLV32_RS10945

4213. MNXR96796_e12
   H+ [extracellular space] + 2 MNXM735978 [cytosol_12] -> 2 Chloride [extracellular space] + MNXM1 [cytosol_12]
   Genes: HLV32_RS10965 or HLV32_RS10950

4214. MNXR96797_e7
   Chloride [extracellular space] -> MNXM735978 [cytosol_7]
   Genes: HLX49_RS14400

4215. MNXR96797_e7_r
   MNXM735978 [cytosol_7] -> Chloride [extracellular space]
   Genes: HLX49_RS02620 or HLX49_RS14835

4216. MNXR96797_e2
   Chloride [extracellular space] -> MNXM735978 [cytosol_2]
   Genes: HLX44_RS05100 or HLX44_RS05960

4217. MNXR96797_e2_r
   MNXM735978 [cytosol_2] -> Chloride [extracellular space]

4218. MNXR96797_e13
   Chloride [extracellular space] -> MNXM735978 [cytosol_13]
   Genes: HLV40_RS13265

4219. MNXR96796_e13
   H+ [extracellular space] + 2 MNXM735978 [cytosol_13] -> 2 Chloride [extracellular space] + MNXM1 [cytosol_13]
   Genes: HLV40_RS13265

4220. MNXR96797_e5
   Chloride [extracellular space] -> MNXM735978 [cytosol_5]
   Genes: HLX47_RS03970

4221. MNXR96797_e14
   Chloride [extracellular space] -> MNXM735978 [cytosol_14]
   Genes: none (spontaneous)

4222. MNXR96796_e14
   H+ [extracellular space] + 2 MNXM735978 [cytosol_14] -> 2 Chloride [extracellular space] + MNXM1 [cytosol_14]
   Genes: HLV39_RS00390

4223. MNXR96797_e9
   Chloride [extracellular space] -> MNXM735978 [cytosol_9]
   Genes: HLX52_02105

4224. MNXR96796_e9
   H+ [extracellular space] + 2 MNXM735978 [cytosol_9] -> 2 Chloride [extracellular space] + MNXM1 [cytosol_9]
   Genes: HLX52_00445 or (HLX52_00230 and HLX52_00440) or (HLX52_00325 and HLX52_01585) or (HLX52_00230 and HLX52_00440 and HLX52_00445) or (HLX52_00325 and HLX52_00445 and HLX52_01585)

4225. MNXR96797_e3
   Chloride [extracellular space] -> MNXM735978 [cytosol_3]
   Genes: HLX45_11865

4226. MNXR96796_e3
   H+ [extracellular space] + 2 MNXM735978 [cytosol_3] -> 2 Chloride [extracellular space] + MNXM1 [cytosol_3]
   Genes: HLX45_01905 or HLX45_01910 or HLX45_06500 or (HLX45_07890 and HLX45_07895)

4227. MNXR96797_e1
   Chloride [extracellular space] -> MNXM735978 [cytosol_1]
   Genes: HLX43_01600

4228. MNXR96796_e1
   H+ [extracellular space] + 2 MNXM735978 [cytosol_1] -> 2 Chloride [extracellular space] + MNXM1 [cytosol_1]
   Genes: HLX43_01355 or (HLX43_01555 and HLX43_01560 and HLX43_01565)

4229. MNXR96797_e1_r
   MNXM735978 [cytosol_1] -> Chloride [extracellular space]
   Genes: HLX43_01855

4230. MNXR96797_e9_r
   MNXM735978 [cytosol_9] -> Chloride [extracellular space]
   Genes: HLX52_13410

4231. MNXR96797_e14_r
   MNXM735978 [cytosol_14] -> Chloride [extracellular space]
   Genes: none (spontaneous)

4232. MNXR96797_e6_r
   MNXM735978 [cytosol_6] -> Chloride [extracellular space]
   Genes: none (spontaneous)

4233. MNXR96797_e8_r
   MNXM735978 [cytosol_8] -> Chloride [extracellular space]

4234. Ethanol reversible transport via diffusion (periplasm) (MNXR97980_e4)
   Ethanol [extracellular space] -> Ethanol [cytosol_4]
   Genes: HLX46_RS09360
   Note: SBOTerm: SBO:0000185

4235. Ethanol reversible transport via diffusion (periplasm) (MNXR97980_e4_r)
   Ethanol [cytosol_4] -> Ethanol [extracellular space]
   Note: SBOTerm: SBO:0000185

4236. MNXR97980_e8
   Ethanol [extracellular space] -> MNXM1108092 [cytosol_8]
   Genes: HLX50_06460

4237. MNXR97980_e8_r
   MNXM1108092 [cytosol_8] -> Ethanol [extracellular space]

4238. MNXR97980_e10
   Ethanol [extracellular space] -> MNXM1108092 [cytosol_10]

4239. MNXR97980_e10_r
   MNXM1108092 [cytosol_10] -> Ethanol [extracellular space]

4240. MNXR97980_e6
   Ethanol [extracellular space] -> MNXM1108092 [cytosol_6]
   Genes: HLX48_RS07820

4241. MNXR97980_e6_r
   MNXM1108092 [cytosol_6] -> Ethanol [extracellular space]
   Genes: HLX48_RS03805

4242. MNXR97980_e2
   Ethanol [extracellular space] -> MNXM1108092 [cytosol_2]
   Genes: HLX44_RS15775 or HLX44_RS19430

4243. MNXR97980_e2_r
   MNXM1108092 [cytosol_2] -> Ethanol [extracellular space]
   Genes: HLX44_RS13895 or HLX44_RS19510

4244. MNXR97980_e13
   Ethanol [extracellular space] -> MNXM1108092 [cytosol_13]
   Genes: HLV40_RS06945

4245. MNXR97980_e13_r
   MNXM1108092 [cytosol_13] -> Ethanol [extracellular space]
   Genes: none (spontaneous)

4246. MNXR97980_e5
   Ethanol [extracellular space] -> MNXM1108092 [cytosol_5]
   Genes: HLX47_RS11510

4247. MNXR97980_e5_r
   MNXM1108092 [cytosol_5] -> Ethanol [extracellular space]
   Genes: HLX47_RS08570

4248. MNXR97980_e14
   Ethanol [extracellular space] -> MNXM1108092 [cytosol_14]
   Genes: HLV39_RS03625 or HLV39_RS12635

4249. MNXR97980_e14_r
   MNXM1108092 [cytosol_14] -> Ethanol [extracellular space]
   Genes: HLV39_RS00635

4250. MNXR97980_e9
   Ethanol [extracellular space] -> MNXM1108092 [cytosol_9]
   Genes: HLX52_08670

4251. MNXR97980_e9_r
   MNXM1108092 [cytosol_9] -> Ethanol [extracellular space]
   Genes: HLX52_10455

4252. MNXR97980_e3
   Ethanol [extracellular space] -> MNXM1108092 [cytosol_3]
   Genes: HLX45_06040 or HLX45_12970 or HLX45_13110

4253. MNXR97980_e3_r
   MNXM1108092 [cytosol_3] -> Ethanol [extracellular space]
   Genes: HLX45_11050

4254. MNXR97980_e1
   Ethanol [extracellular space] -> MNXM1108092 [cytosol_1]
   Genes: HLX43_00640

4255. MNXR97980_e1_r
   MNXM1108092 [cytosol_1] -> Ethanol [extracellular space]
   Genes: HLX43_08040

4256. export_MNXM1108092_9
   MNXM1108092 [cytosol_9] -> Ethanol [extracellular space]

4257. export_MNXM1108092_14
   MNXM1108092 [cytosol_14] -> Ethanol [extracellular space]

4258. MNXM1108092 transport by diffusion (export_MNXM1108092_4)
   Ethanol [cytosol_4] -> Ethanol [extracellular space]

4259. Formaldehyde transport via diffusion (periplasm) (MNXR99238_e4)
   Formaldehyde [extracellular space] -> Formaldehyde [cytosol_4]
   Genes: HLX46_RS01920
   Note: SBOTerm: SBO:0000185

4260. Formaldehyde extrusion  pp (MNXR157313_e4)
   Formaldehyde [cytosol_4] + H+ [extracellular space] -> H+ [cytosol_4] + Formaldehyde [extracellular space]
   Genes: HLX46_RS01920
   Note: SBOTerm: SBO:0000185

4261. MNXR99238_e8
   Formaldehyde [extracellular space] -> MNXM736417 [cytosol_8]
   Genes: HLX50_12585 and HLX50_12595 and HLX50_12605 and HLX50_12620

4262. MNXR99238_e8_r
   MNXM736417 [cytosol_8] -> Formaldehyde [extracellular space]

4263. MNXR99238_e10
   Formaldehyde [extracellular space] -> MNXM736417 [cytosol_10]
   Genes: HLX51_03660 or HLX51_07420

4264. MNXR157313_e10
   H+ [extracellular space] + MNXM736417 [cytosol_10] -> Formaldehyde [extracellular space] + MNXM1 [cytosol_10]
   Genes: none (spontaneous)

4265. MNXR99238_e6
   Formaldehyde [extracellular space] -> MNXM736417 [cytosol_6]
   Genes: none (spontaneous)

4266. MNXR99238_e6_r
   MNXM736417 [cytosol_6] -> Formaldehyde [extracellular space]
   Genes: none (spontaneous)

4267. MNXR99238_e2
   Formaldehyde [extracellular space] -> MNXM736417 [cytosol_2]

4268. MNXR157313_e2
   H+ [extracellular space] + MNXM736417 [cytosol_2] -> Formaldehyde [extracellular space] + MNXM1 [cytosol_2]

4269. MNXR99238_e13
   Formaldehyde [extracellular space] -> MNXM736417 [cytosol_13]
   Genes: HLV40_RS09825

4270. MNXR99238_e13_r
   MNXM736417 [cytosol_13] -> Formaldehyde [extracellular space]
   Genes: HLV40_RS04470 or HLV40_RS04495

4271. MNXR99238_e9
   Formaldehyde [extracellular space] -> MNXM736417 [cytosol_9]
   Genes: HLX52_12565

4272. MNXR157313_e9
   H+ [extracellular space] + MNXM736417 [cytosol_9] -> Formaldehyde [extracellular space] + MNXM1 [cytosol_9]
   Genes: HLX52_12565

4273. MNXR99238_e1
   Formaldehyde [extracellular space] -> MNXM736417 [cytosol_1]
   Genes: HLX43_01845

4274. MNXR157313_e1
   H+ [extracellular space] + MNXM736417 [cytosol_1] -> Formaldehyde [extracellular space] + MNXM1 [cytosol_1]
   Genes: HLX43_01845

4275. MNXR99238_e1_r
   MNXM736417 [cytosol_1] -> Formaldehyde [extracellular space]
   Genes: HLX43_11770

4276. export_MNXM736417_1
   MNXM736417 [cytosol_1] -> Formaldehyde [extracellular space]

4277. MNXR99238_e9_r
   MNXM736417 [cytosol_9] -> Formaldehyde [extracellular space]

4278. MNXR99238_e2_r
   MNXM736417 [cytosol_2] -> Formaldehyde [extracellular space]
   Genes: HLX44_RS13895 or HLX44_RS19510

4279. MNXR99238_e10_r
   MNXM736417 [cytosol_10] -> Formaldehyde [extracellular space]
   Genes: none (spontaneous)

4280. Formaldehyde transport via diffusion (periplasm) (MNXR99238_e4_r)
   Formaldehyde [cytosol_4] -> Formaldehyde [extracellular space]
   Genes: HLX46_RS04380
   Note: SBOTerm: SBO:0000185

4281. Transport of N-Formimidoyl-L-Glutamate (MNXR156756_e4)
   N-Formimidoyl-L-glutamate [cytosol_4] -> N-Formimidoyl-L-glutamate [extracellular space]
   Genes: HLX46_RS02495 or HLX46_RS02490 or HLX46_RS11460 or (HLX46_RS02495 and HLX46_RS02480) or (HLX46_RS02495 and HLX46_RS02490) or (HLX46_RS02495 and HLX46_RS02480 and HLX46_RS02490)
   Note: SBOTerm: SBO:0000185

4282. Transport of N-Formimidoyl-L-Glutamate (MNXR156756_e4_r)
   N-Formimidoyl-L-glutamate [extracellular space] -> N-Formimidoyl-L-glutamate [cytosol_4]
   Note: SBOTerm: SBO:0000185

4283. MNXR156756_e5_r
   N-Formimidoyl-L-glutamate [extracellular space] -> MNXM496 [cytosol_5]

4284. MNXR156756_e5
   MNXM496 [cytosol_5] -> N-Formimidoyl-L-glutamate [extracellular space]
   Genes: HLX47_RS08570

4285. MNXR156756_e9_r
   N-Formimidoyl-L-glutamate [extracellular space] -> MNXM496 [cytosol_9]
   Genes: HLX52_00855

4286. MNXR156756_e9
   MNXM496 [cytosol_9] -> N-Formimidoyl-L-glutamate [extracellular space]
   Genes: HLX52_01380 or (HLX52_01380 and HLX52_01935)

4287. Fumarate reversible transport via symport (MNXR99713_e4)
   H+ [extracellular space] + Fumarate [extracellular space] -> H+ [cytosol_4] + Fumarate [cytosol_4]
   Genes: none (spontaneous)
   Note: SBOTerm: SBO:0000185

4288. Glycine betaine transport via ABC system (MNXR100314_e4)
   ATP [cytosol_4] + H2O [cytosol_4] + Glycine betaine [extracellular space] -> H+ [cytosol_4] + Glycine betaine [cytosol_4] + ADP [cytosol_4] + Phosphate [cytosol_4]
   Genes: HLX46_RS00525 or HLX46_RS00540 or HLX46_RS00545 or (HLX46_RS00525 and HLX46_RS00545) or (HLX46_RS00525 and HLX46_RS00540 and HLX46_RS00545)
   Note: SBOTerm: SBO:0000185

4289. Glycine betaine transport via proton antiport (periplasm) (MNXR124046_e4)
   Glycine betaine [cytosol_4] + H+ [extracellular space] -> H+ [cytosol_4] + Glycine betaine [extracellular space]
   Genes: HLX46_RS03485
   Note: SBOTerm: SBO:0000185

4290. Glycine betaine transport via proton symport (periplasm) (MNXR100315_e4)
   H+ [extracellular space] + Glycine betaine [extracellular space] -> H+ [cytosol_4] + Glycine betaine [cytosol_4]
   Genes: HLX46_RS13720
   Note: SBOTerm: SBO:0000185

4291. Betaine transport  sodium symport (MNXR157848_e4)
   Sodium [extracellular space] + Glycine betaine [extracellular space] -> Sodium [cytosol_4] + Glycine betaine [cytosol_4]
   Genes: HLX46_RS01810
   Note: SBOTerm: SBO:0000185

4292. MNXR100314_e8
   Glycine betaine [extracellular space] + H2O [cytosol_8] + MNXM3 [cytosol_8] -> MNXM1 [cytosol_8] + MNXM9 [cytosol_8] + MNXM40333 [cytosol_8] + MNXM289 [cytosol_8]
   Genes: HLX50_18950 or HLX50_18965

4293. MNXR124046_e8
   H+ [extracellular space] + MNXM289 [cytosol_8] -> Glycine betaine [extracellular space] + MNXM1 [cytosol_8]
   Genes: HLX50_21235 and HLX50_21240 and HLX50_21245

4294. MNXR100315_e8
   H+ [extracellular space] + Glycine betaine [extracellular space] -> MNXM1 [cytosol_8] + MNXM289 [cytosol_8]
   Genes: HLX50_21235 and HLX50_21240 and HLX50_21245

4295. MNXR157848_e8
   Sodium [extracellular space] + Glycine betaine [extracellular space] -> MNXM27 [cytosol_8] + MNXM289 [cytosol_8]
   Genes: HLX50_21235 and HLX50_21240 and HLX50_21245

4296. MNXR100314_e11
   Glycine betaine [extracellular space] + H2O [cytosol_11] + MNXM3 [cytosol_11] -> MNXM1 [cytosol_11] + MNXM9 [cytosol_11] + MNXM40333 [cytosol_11] + MNXM289 [cytosol_11]
   Genes: HRD57_00750

4297. MNXR124046_e11
   H+ [extracellular space] + MNXM289 [cytosol_11] -> Glycine betaine [extracellular space] + MNXM1 [cytosol_11]
   Genes: HRD57_03255 or HRD57_09115

4298. MNXR157848_e11
   Sodium [extracellular space] + Glycine betaine [extracellular space] -> MNXM27 [cytosol_11] + MNXM289 [cytosol_11]
   Genes: HRD57_01870

4299. MNXR100314_e10
   Glycine betaine [extracellular space] + H2O [cytosol_10] + MNXM3 [cytosol_10] -> MNXM1 [cytosol_10] + MNXM40333 [cytosol_10] + MNXM9 [cytosol_10] + MNXM289 [cytosol_10]
   Genes: HLX51_02355

4300. MNXR124046_e10
   H+ [extracellular space] + MNXM289 [cytosol_10] -> Glycine betaine [extracellular space] + MNXM1 [cytosol_10]
   Genes: HLX51_07415 or HLX51_10225

4301. MNXR100315_e10
   H+ [extracellular space] + Glycine betaine [extracellular space] -> MNXM1 [cytosol_10] + MNXM289 [cytosol_10]
   Genes: HLX51_04325

4302. MNXR157848_e10
   Sodium [extracellular space] + Glycine betaine [extracellular space] -> MNXM27 [cytosol_10] + MNXM289 [cytosol_10]
   Genes: HLX51_03445 and HLX51_04940 and HLX51_04945 and HLX51_04950

4303. MNXR100314_e6
   Glycine betaine [extracellular space] + H2O [cytosol_6] + MNXM3 [cytosol_6] -> MNXM1 [cytosol_6] + MNXM40333 [cytosol_6] + MNXM9 [cytosol_6] + MNXM289 [cytosol_6]
   Genes: HLX48_RS03370 or HLX48_RS13465

4304. MNXR124046_e6
   H+ [extracellular space] + MNXM289 [cytosol_6] -> Glycine betaine [extracellular space] + MNXM1 [cytosol_6]
   Genes: HLX48_RS00960 or HLX48_RS05670 or HLX48_RS12620

4305. MNXR100315_e6
   H+ [extracellular space] + Glycine betaine [extracellular space] -> MNXM1 [cytosol_6] + MNXM289 [cytosol_6]
   Genes: HLX48_RS08925

4306. MNXR157848_e6
   Sodium [extracellular space] + Glycine betaine [extracellular space] -> MNXM27 [cytosol_6] + MNXM289 [cytosol_6]
   Genes: HLX48_RS06420 and HLX48_RS06425 and HLX48_RS06430 and HLX48_RS06435

4307. MNXR100314_e12
   Glycine betaine [extracellular space] + H2O [cytosol_12] + MNXM3 [cytosol_12] -> MNXM1 [cytosol_12] + MNXM9 [cytosol_12] + MNXM40333 [cytosol_12] + MNXM289 [cytosol_12]
   Genes: HLV32_RS03945

4308. MNXR124046_e12
   H+ [extracellular space] + MNXM289 [cytosol_12] -> Glycine betaine [extracellular space] + MNXM1 [cytosol_12]
   Genes: HLV32_RS00360

4309. MNXR157848_e12
   Sodium [extracellular space] + Glycine betaine [extracellular space] -> MNXM27 [cytosol_12] + MNXM289 [cytosol_12]
   Genes: HLV32_RS07060

4310. MNXR100314_e7
   Glycine betaine [extracellular space] + H2O [cytosol_7] + MNXM3 [cytosol_7] -> MNXM1 [cytosol_7] + MNXM9 [cytosol_7] + MNXM40333 [cytosol_7] + MNXM289 [cytosol_7]

4311. MNXR124046_e7
   H+ [extracellular space] + MNXM289 [cytosol_7] -> Glycine betaine [extracellular space] + MNXM1 [cytosol_7]
   Genes: HLX49_RS06175

4312. MNXR100315_e7
   H+ [extracellular space] + Glycine betaine [extracellular space] -> MNXM1 [cytosol_7] + MNXM289 [cytosol_7]
   Genes: HLX49_RS08115 and HLX49_RS15485

4313. MNXR157848_e7
   Sodium [extracellular space] + Glycine betaine [extracellular space] -> MNXM289 [cytosol_7] + MNXM27 [cytosol_7]
   Genes: HLX49_RS01585

4314. MNXR100314_e2
   Glycine betaine [extracellular space] + MNXM3 [cytosol_2] + H2O [cytosol_2] -> MNXM40333 [cytosol_2] + MNXM9 [cytosol_2] + MNXM1 [cytosol_2] + MNXM289 [cytosol_2]
   Genes: HLX44_RS14755

4315. MNXR124046_e2
   H+ [extracellular space] + MNXM289 [cytosol_2] -> Glycine betaine [extracellular space] + MNXM1 [cytosol_2]
   Genes: HLX44_RS19445

4316. MNXR100315_e2
   H+ [extracellular space] + Glycine betaine [extracellular space] -> MNXM1 [cytosol_2] + MNXM289 [cytosol_2]
   Genes: HLX44_RS06565 or HLX44_RS06555

4317. MNXR100314_e13
   Glycine betaine [extracellular space] + H2O [cytosol_13] + MNXM3 [cytosol_13] -> MNXM1 [cytosol_13] + MNXM289 [cytosol_13] + MNXM40333 [cytosol_13] + MNXM9 [cytosol_13]
   Genes: HLV40_RS09835

4318. MNXR124046_e13
   H+ [extracellular space] + MNXM289 [cytosol_13] -> Glycine betaine [extracellular space] + MNXM1 [cytosol_13]
   Genes: HLV40_RS10215 and HLV40_RS10220 and HLV40_RS10225 and HLV40_RS10230

4319. MNXR100315_e13
   H+ [extracellular space] + Glycine betaine [extracellular space] -> MNXM1 [cytosol_13] + MNXM289 [cytosol_13]
   Genes: HLV40_RS02650

4320. MNXR157848_e13
   Sodium [extracellular space] + Glycine betaine [extracellular space] -> MNXM289 [cytosol_13] + MNXM27 [cytosol_13]
   Genes: HLV40_RS01055 and HLV40_RS06025

4321. MNXR100314_e5
   Glycine betaine [extracellular space] + H2O [cytosol_5] + MNXM3 [cytosol_5] -> MNXM1 [cytosol_5] + MNXM9 [cytosol_5] + MNXM289 [cytosol_5] + MNXM40333 [cytosol_5]

4322. MNXR124046_e5
   H+ [extracellular space] + MNXM289 [cytosol_5] -> Glycine betaine [extracellular space] + MNXM1 [cytosol_5]
   Genes: HLX47_RS02845

4323. MNXR100315_e5
   H+ [extracellular space] + Glycine betaine [extracellular space] -> MNXM1 [cytosol_5] + MNXM289 [cytosol_5]
   Genes: HLX47_RS05745

4324. MNXR157848_e5
   Sodium [extracellular space] + Glycine betaine [extracellular space] -> MNXM289 [cytosol_5] + MNXM27 [cytosol_5]
   Genes: HLX47_RS00625

4325. MNXR100314_e14
   Glycine betaine [extracellular space] + H2O [cytosol_14] + MNXM3 [cytosol_14] -> MNXM1 [cytosol_14] + MNXM9 [cytosol_14] + MNXM40333 [cytosol_14] + MNXM289 [cytosol_14]
   Genes: HLV39_RS00430 or HLV39_RS12165

4326. MNXR124046_e14
   H+ [extracellular space] + MNXM289 [cytosol_14] -> Glycine betaine [extracellular space] + MNXM1 [cytosol_14]
   Genes: HLV39_RS09860 or HLV39_RS11765

4327. MNXR100315_e14
   H+ [extracellular space] + Glycine betaine [extracellular space] -> MNXM1 [cytosol_14] + MNXM289 [cytosol_14]
   Genes: HLV39_RS14065

4328. MNXR157848_e14
   Sodium [extracellular space] + Glycine betaine [extracellular space] -> MNXM27 [cytosol_14] + MNXM289 [cytosol_14]
   Genes: HLV39_RS06285

4329. MNXR100314_e9
   Glycine betaine [extracellular space] + H2O [cytosol_9] + MNXM3 [cytosol_9] -> MNXM1 [cytosol_9] + MNXM289 [cytosol_9] + MNXM9 [cytosol_9] + MNXM40333 [cytosol_9]

4330. MNXR124046_e9
   H+ [extracellular space] + MNXM289 [cytosol_9] -> Glycine betaine [extracellular space] + MNXM1 [cytosol_9]
   Genes: HLX52_08850

4331. MNXR100315_e9
   H+ [extracellular space] + Glycine betaine [extracellular space] -> MNXM1 [cytosol_9] + MNXM289 [cytosol_9]
   Genes: HLX52_04725 or (HLX52_11000 and HLX52_14450) or (HLX52_01600 and HLX52_10990 and HLX52_10995 and HLX52_11000)

4332. MNXR157848_e9
   Sodium [extracellular space] + Glycine betaine [extracellular space] -> MNXM289 [cytosol_9] + MNXM27 [cytosol_9]

4333. MNXR100314_e3
   Glycine betaine [extracellular space] + H2O [cytosol_3] + MNXM3 [cytosol_3] -> MNXM1 [cytosol_3] + MNXM9 [cytosol_3] + MNXM40333 [cytosol_3] + MNXM289 [cytosol_3]
   Genes: HLX45_01310

4334. MNXR124046_e3
   H+ [extracellular space] + MNXM289 [cytosol_3] -> Glycine betaine [extracellular space] + MNXM1 [cytosol_3]
   Genes: HLX45_11305 or HLX45_11310

4335. MNXR100314_e1
   Glycine betaine [extracellular space] + H2O [cytosol_1] + MNXM3 [cytosol_1] -> MNXM40333 [cytosol_1] + MNXM9 [cytosol_1] + MNXM1 [cytosol_1] + MNXM289 [cytosol_1]
   Genes: HLX43_06085

4336. MNXR124046_e1
   H+ [extracellular space] + MNXM289 [cytosol_1] -> Glycine betaine [extracellular space] + MNXM1 [cytosol_1]
   Genes: HLX43_14645

4337. MNXR100315_e1
   H+ [extracellular space] + Glycine betaine [extracellular space] -> MNXM1 [cytosol_1] + MNXM289 [cytosol_1]
   Genes: HLX43_08620 or HLX43_08625

4338. Glycolate transport via proton symport, reversible (MNXR100334_e4)
   H+ [extracellular space] + Glycolate [extracellular space] -> H+ [cytosol_4] + Glycolate [cytosol_4]
   Genes: HLX46_RS12725
   Note: SBOTerm: SBO:0000185

4339. Glycolate transport via sodium symport (periplasm) (MNXR145095_e4)
   Glycolate [extracellular space] + Sodium [extracellular space] -> Glycolate [cytosol_4] + Sodium [cytosol_4]
   Genes: HLX46_RS03405
   Note: SBOTerm: SBO:0000185

4340. Glycine transport via ABC system (MNXR100367_e4)
   ATP [cytosol_4] + H2O [cytosol_4] + Glycine [extracellular space] -> H+ [cytosol_4] + Glycine [cytosol_4] + ADP [cytosol_4] + Phosphate [cytosol_4]
   Genes: HLX46_RS13010
   Note: SBOTerm: SBO:0000185

4341. Glycine transport via facillitated diffusion (MNXR100371_e4)
   Glycine [cytosol_4] -> Glycine [extracellular space]
   Genes: HLX46_RS10420
   Note: SBOTerm: SBO:0000185

4342. Glycine transport in via proton symport (periplasm) (MNXR100368_e4)
   H+ [extracellular space] + Glycine [extracellular space] -> H+ [cytosol_4] + Glycine [cytosol_4]
   Genes: HLX46_RS06775
   Note: SBOTerm: SBO:0000185